Transport in Limosilactobacillus reuteri
Subsystem of Lactobacillus reuteri strain KLR2003 (Tjmoutinho/Lactobacillus), a genome-scale metabolic model of Limosilactobacillus reuteri. It holds 88 reactions and 63 genes.
The model file names no subsystems; reactions are grouped by the subsystem or pathway that their identifiers have in BiGG, VMH, KEGG or MetaCyc, so a group may be only a fragment of its pathway.

reaction | equation | compartment | EC | gene rule | PMID
hydrogenase (ubiquinone-8: 2 protons) | 2 H+ [cytosol] + H2 [cytosol] + Ubiquinone-8 [cytosol] -> 2 H+ [extracellular] + Ubiquinol-8 [cytosol] | several | 1.18.99.1 | 1598_._297_._peg_._1252 | -
L-methionine R-oxide transport via ABC system | H2O [cytosol] + ATP [cytosol] + L-methionine R-oxide [extracellular] -> ADP [cytosol] + Phosphate [cytosol] + H+ [cytosol] + L-methionine R-oxide [cytosol] | several | - | (1598_._297_._peg_._1157 or 1598_._297_._peg_._1420 or 1598_._297_._peg_._1944) and 1598_._297_._peg_._1418 | -
Lead (Pb+2) ABC transporter | H2O [cytosol] + ATP [cytosol] + Pb [cytosol] -> ADP [cytosol] + Phosphate [cytosol] + H+ [cytosol] + Pb [extracellular] | several | - | 1598_._297_._peg_._1235 or 1598_._297_._peg_._1405 or 1598_._297_._peg_._1785 or 1598_._297_._peg_._34 or 1598_._297_._peg_._35 | -
glycine transport in/out via proton symport | Glycine [extracellular] + H+ [extracellular] <-> Glycine [cytosol] + H+ [cytosol] | several | 2.A.3.1.- | 1598_._297_._peg_._1362 or 1598_._297_._peg_._399 | -
salicin transport via PEP:Pyr PTS | Phosphoenolpyruvate [cytosol] + Salicin [extracellular] <-> Pyruvate [cytosol] + Salicin-6P [cytosol] | several | - | 1598_._297_._peg_._1509 or 1598_._297_._peg_._1743 | -
D-glucosamine transport via PEP:Pyr PTS | Phosphoenolpyruvate [cytosol] + GLUM [extracellular] <-> Pyruvate [cytosol] + D-Glucosamine phosphate [cytosol] | several | - | 1598_._297_._peg_._1509 or 1598_._297_._peg_._1743 | -
D-fructose transport via PEP:Pyr PTS | Phosphoenolpyruvate [cytosol] + D-Fructose [extracellular] <-> Pyruvate [cytosol] + D-fructose-1-phosphate [cytosol] | several | - | 1598_._297_._peg_._1509 or 1598_._297_._peg_._1743 | -
mannitol transport via PEP:Pyr PTS | Phosphoenolpyruvate [cytosol] + D-Mannitol [extracellular] <-> Pyruvate [cytosol] + D-mannitol-1-phosphate [cytosol] | several | - | 1598_._297_._peg_._1509 or 1598_._297_._peg_._1743 | -
maltose transport via PEP:Pyr PTS | Phosphoenolpyruvate [cytosol] + Maltose [extracellular] <-> Pyruvate [cytosol] + maltose-6-phosphate [cytosol] | several | - | 1598_._297_._peg_._1509 or 1598_._297_._peg_._1743 | -
sucrose transport via PEP:Pyr PTS | Phosphoenolpyruvate [cytosol] + Sucrose [extracellular] <-> Pyruvate [cytosol] + 6-Phosphosucrose [cytosol] | several | - | 1598_._297_._peg_._1509 or 1598_._297_._peg_._1743 | -
Galactitol transport via PEP:Pyr PTS | Phosphoenolpyruvate [cytosol] + Dulcose [extracellular] <-> Pyruvate [cytosol] + Galactitol 1-phosphate [cytosol] | several | - | (1598_._297_._peg_._1509 or 1598_._297_._peg_._1743) and 1598_._297_._peg_._2134 | -
N-Acetyl-D-glucosamine transport via PEP:Pyr PTS | Phosphoenolpyruvate [cytosol] + N-Acetyl-D-glucosamine [extracellular] <-> Pyruvate [cytosol] + N-Acetyl-D-glucosamine 6-phosphate [cytosol] | several | - | 1598_._297_._peg_._1509 or 1598_._297_._peg_._1743 | -
arbutin transport via PEP:Pyr PTS | Phosphoenolpyruvate [cytosol] + Ursin [extracellular] <-> Pyruvate [cytosol] + Arbutin-6P [cytosol] | several | - | 1598_._297_._peg_._1509 or 1598_._297_._peg_._1743 | -
D-sorbitol transport via PEP:Pyr PTS | Phosphoenolpyruvate [cytosol] + Sorbitol [extracellular] <-> Pyruvate [cytosol] + Sorbitol 6-phosphate [cytosol] | several | - | 1598_._297_._peg_._1509 or 1598_._297_._peg_._1743 | -
D-mannose transport via PEP:Pyr PTS | Phosphoenolpyruvate [cytosol] + D-Mannose [extracellular] <-> Pyruvate [cytosol] + D-mannose-6-phosphate [cytosol] | several | - | 1598_._297_._peg_._1509 or 1598_._297_._peg_._1743 | -
D-glucose transport via PEP:Pyr PTS | D-Glucose [extracellular] + Phosphoenolpyruvate [cytosol] <-> Pyruvate [cytosol] + D-glucose-6-phosphate [cytosol] | several | - | 1598_._297_._peg_._1509 or 1598_._297_._peg_._1743 | -
trehalose transport via PEP:Pyr PTS | Phosphoenolpyruvate [cytosol] + TRHL [extracellular] <-> Pyruvate [cytosol] + Trehalose 6-phosphate [cytosol] | several | - | 1598_._297_._peg_._1509 or 1598_._297_._peg_._1743 | -
cellobiose transport via PEP:Pyr PTS | Phosphoenolpyruvate [cytosol] + CELB [extracellular] <-> Pyruvate [cytosol] + cellobiose 6-phoshate [cytosol] | several | - | 1598_._297_._peg_._1937 | -
Cadmium-translocating P-type ATPase | H2O [cytosol] + ATP [cytosol] + Cd2+ [cytosol] -> ADP [cytosol] + Phosphate [cytosol] + H+ [cytosol] + Cd2+ [extracellular] | several | 3.6.3.3, 3.6.3.46, 3.A.3.-.- | 1598_._297_._peg_._1235 or 1598_._297_._peg_._1405 or 1598_._297_._peg_._1785 or 1598_._297_._peg_._34 or 1598_._297_._peg_._35 | -
H2Ot5 | H2O [cytosol] -> H2O [extracellular] | several | - | - | -
Na+/glutamate symport | L-Glutamate [extracellular] + Na+ [extracellular] <-> L-Glutamate [cytosol] + Na+ [cytosol] | several | - | 1598_._297_._peg_._681 | -
glycerol-3-phosphate transport in via proton symport | H+ [extracellular] + Glycerol-3-phosphate [extracellular] <-> H+ [cytosol] + Glycerol-3-phosphate [cytosol] | several | - | 1598_._297_._peg_._56 | -
L-arabinose transport via proton symport | H+ [extracellular] + L-Arabinose [extracellular] <-> H+ [cytosol] + L-Arabinose [cytosol] | several | - | 1598_._297_._peg_._1066 | -
D-gluconate transport via proton symport, reversible | H+ [extracellular] + GLCN [extracellular] <-> H+ [cytosol] + GLCN [cytosol] | several | - | 1598_._297_._peg_._11 or 1598_._297_._peg_._1990 | -
Ammonia transport via diffusion | NH3 [extracellular] <-> NH3 [cytosol] | several | - | 1598_._297_._peg_._1970 | -
arginine/ornithine antiporter | L-Arginine [extracellular] + Ornithine [cytosol] <-> L-Arginine [cytosol] + Ornithine [extracellular] | several | - | 1598_._297_._peg_._1753 or 1598_._297_._peg_._1754 or 1598_._297_._peg_._378 or 1598_._297_._peg_._379 or 1598_._297_._peg_._431 or 1598_._297_._peg_._960 | -
iron (II) transport via ABC system | H2O [cytosol] + ATP [cytosol] + Fe2+ [extracellular] -> ADP [cytosol] + Phosphate [cytosol] + H+ [cytosol] + Fe2+ [cytosol] | several | - | 1598_._297_._peg_._934 | -
phosphate-transporting ATPase | H2O [cytosol] + ATP [cytosol] + Phosphate [extracellular] <-> ADP [cytosol] + 2 Phosphate [cytosol] + H+ [cytosol] | several | 3.6.3.27, 3.A.1.7.-, 7.3.2.1 | 1598_._297_._peg_._1950 and 1598_._297_._peg_._1951 and 1598_._297_._peg_._1952 and 1598_._297_._peg_._1953 | -
nonpolar-amino-acid-transporting ATPase | H2O [cytosol] + ATP [cytosol] + L-Methionine [extracellular] -> ADP [cytosol] + Phosphate [cytosol] + L-Methionine [cytosol] + H+ [cytosol] | several | 3.6.3.22 | (1598_._297_._peg_._1157 or 1598_._297_._peg_._1420 or 1598_._297_._peg_._1944) and 1598_._297_._peg_._1418 | -
cytochrome oxidase bo3 (ubiquinol-8: 2.5 protons) | 0.5 O2 [cytosol] + 2.5 H+ [cytosol] + Ubiquinol-8 [cytosol] -> H2O [cytosol] + 2.5 H+ [extracellular] + Ubiquinone-8 [cytosol] | several | - | 1598_._297_._peg_._1251 and 1598_._297_._peg_._1252 | -
zinc transport via ABC system | H2O [cytosol] + ATP [cytosol] + Zn2+ [extracellular] -> ADP [cytosol] + Phosphate [cytosol] + Zn2+ [cytosol] + H+ [cytosol] | several | 3.A.1.15.-, 7.2.2.s | 1598_._297_._peg_._608 | -
NADH dehydrogenase (demethylmenaquinone-8 & 2.8 protons) | NADH [cytosol] + 3.8 H+ [cytosol] + 2-Demethylmenaquinone 8 [cytosol] <-> NAD [cytosol] + 2.8 H+ [extracellular] + 2-Demethylmenaquinol 8 [cytosol] | several | 1.6.5.3 | 1598_._297_._peg_._2047 or 1598_._297_._peg_._2049 | -
D-serine transport via proton symport | H+ [extracellular] + D-Serine [extracellular] <-> H+ [cytosol] + D-Serine [cytosol] | several | 2.A.3.1.- | 1598_._297_._peg_._1362 or 1598_._297_._peg_._399 | -
SERt2 | L-Serine [extracellular] + H+ [extracellular] <-> L-Serine [cytosol] + H+ [cytosol] | several | 2.A.42.-.- | 1598_._297_._peg_._1362 or 1598_._297_._peg_._399 | -
D-xylose transport in via proton symport | H+ [extracellular] + Xylose [extracellular] <-> H+ [cytosol] + Xylose [cytosol] | several | - | 1598_._297_._peg_._1066 or 1598_._297_._peg_._1491 or 1598_._297_._peg_._328 | -
D-methionine transport via ABC system | H2O [cytosol] + ATP [cytosol] + D-Methionine [extracellular] -> ADP [cytosol] + Phosphate [cytosol] + H+ [cytosol] + D-Methionine [cytosol] | several | 7.4.2.j | (1598_._297_._peg_._1157 or 1598_._297_._peg_._1420 or 1598_._297_._peg_._1944) and 1598_._297_._peg_._1418 | -
Xanthine ion-coupled transport | H+ [extracellular] + XAN [extracellular] <-> H+ [cytosol] + XAN [cytosol] | several | 2.A.40.-.- | 1598_._297_._peg_._376 | -
NADH dehydrogenase (ubiquinone-8 & 3.5 protons) | NADH [cytosol] + 4.5 H+ [cytosol] + Ubiquinone-8 [cytosol] <-> NAD [cytosol] + 3.5 H+ [extracellular] + Ubiquinol-8 [cytosol] | several | 1.6.5.3 | 1598_._297_._peg_._2047 or 1598_._297_._peg_._2049 | -
riboflavin transport in via proton symport | H+ [extracellular] + Riboflavin [extracellular] <-> H+ [cytosol] + Riboflavin [cytosol] | several | - | 1598_._297_._peg_._1587 | -
D-alanine transport via proton symport | H+ [extracellular] + D-Alanine [extracellular] <-> H+ [cytosol] + D-Alanine [cytosol] | several | 2.A.3.1.- | (1598_._297_._peg_._1362 or 1598_._297_._peg_._399) or (1598_._297_._peg_._1362 or 1598_._297_._peg_._399) | -
D-galactose transport in via proton symport | H+ [extracellular] + Galactose [extracellular] <-> H+ [cytosol] + Galactose [cytosol] | several | - | 1598_._297_._peg_._1066 or 1598_._297_._peg_._310 | -
Na+/malate symporter | L-Malate [extracellular] + Na+ [extracellular] <-> L-Malate [cytosol] + Na+ [cytosol] | several | - | 1598_._297_._peg_._908 | -
Maltose permease MAL31 | H+ [extracellular] + L-Malate [extracellular] <-> H+ [cytosol] + L-Malate [cytosol] | several | 2.A.56.-.- | 1598_._297_._peg_._908 | -
L-lysine reversible transport via proton symport | L-Lysine [extracellular] + H+ [extracellular] <-> L-Lysine [cytosol] + H+ [cytosol] | several | - | 1598_._297_._peg_._879 | -
ATP phosphohydrolase (ferric-ion-transporting) | H2O [cytosol] + ATP [cytosol] + fe3 [extracellular] -> ADP [cytosol] + Phosphate [cytosol] + H+ [cytosol] + fe3 [cytosol] | several | 3.6.3.30, 7.2.2.e | - | -
Proton sodium antiport | H+ [cytosol] + Na+ [extracellular] <-> H+ [extracellular] + Na+ [cytosol] | several | - | 1598_._297_._peg_._1197 or (1598_._297_._peg_._1780 or 1598_._297_._peg_._2140) or ((1598_._297_._peg_._1780 or 1598_._297_._peg_._2140) and 1598_._297_._peg_._1846) | -
manganese transport in via proton symport | Mn2+ [extracellular] + H+ [extracellular] -> Mn2+ [cytosol] + H+ [cytosol] | several | 2.A.55.-.- | 1598_._297_._peg_._1335 or 1598_._297_._peg_._969 | -
cobalt transport in/out via permease (no H+) | Co2+ [cytosol] <-> Co2+ [extracellular] | several | - | 1598_._297_._peg_._373 | -
Nitrate reductase (Ubiquinol-8) | 2 H+ [cytosol] + Nitrate [cytosol] + Ubiquinol-8 [cytosol] -> H2O [cytosol] + 2 H+ [extracellular] + Nitrite [cytosol] + Ubiquinone-8 [cytosol] | several | 1.7.99.4 | 1598_._297_._peg_._993 and 1598_._297_._peg_._994 and 1598_._297_._peg_._995 and 1598_._297_._peg_._996 | -
Nitrate reductase (Menaquinol-8) | 2 H+ [cytosol] + Nitrate [cytosol] + Menaquinol 8 [cytosol] <-> H2O [cytosol] + 2 H+ [extracellular] + Nitrite [cytosol] + Menaquinone 8 [cytosol] | several | - | 1598_._297_._peg_._993 and 1598_._297_._peg_._994 and 1598_._297_._peg_._995 and 1598_._297_._peg_._996 | -
NADH dehydrogenase (menaquinone-8 & 2 protons) | NADH [cytosol] + 3 H+ [cytosol] + Menaquinone 8 [cytosol] -> NAD [cytosol] + 2 H+ [extracellular] + Menaquinol 8 [cytosol] | several | 1.6.5.3 | 1598_._297_._peg_._2047 or 1598_._297_._peg_._2049 | -
cytochrome oxidase bd (menaquinol-8: 2 protons) | 0.5 O2 [cytosol] + 2 H+ [cytosol] + Menaquinol 8 [cytosol] -> H2O [cytosol] + 2 H+ [extracellular] + Menaquinone 8 [cytosol] | several | - | 1598_._297_._peg_._1252 or 1598_._297_._peg_._1251 | -
L-methionine S-oxide transport via ABC system | H2O [cytosol] + ATP [cytosol] + L-Methionine S-oxide [extracellular] -> ADP [cytosol] + Phosphate [cytosol] + H+ [cytosol] + L-Methionine S-oxide [cytosol] | several | - | (1598_._297_._peg_._1157 or 1598_._297_._peg_._1420 or 1598_._297_._peg_._1944) and 1598_._297_._peg_._1418 | -
chlorideion transport out via diffusion | Cl- [cytosol] <-> Cl- [extracellular] | several | - | 1598_._297_._peg_._2056 | -
Transport of a-ketoglutarate, extracellular | 2-Oxoglutarate [extracellular] + H+ [extracellular] <-> 2-Oxoglutarate [cytosol] + H+ [cytosol] | several | 2.A.1.6.- | 1598_._297_._peg_._908 | -
Mercury (Hg+2) ABC transporter | H2O [cytosol] + ATP [cytosol] + Hg2+ [cytosol] -> ADP [cytosol] + Phosphate [cytosol] + H+ [cytosol] + Hg2+ [extracellular] | several | - | 1598_._297_._peg_._1235 or 1598_._297_._peg_._1405 or 1598_._297_._peg_._1785 or 1598_._297_._peg_._34 or 1598_._297_._peg_._35 | -
Hypoxanthine ion-coupled transport | H+ [extracellular] + HYXN [extracellular] <-> H+ [cytosol] + HYXN [cytosol] | several | - | 1598_._297_._peg_._1049 | -
Biotin ABC transporter | H2O [cytosol] + ATP [cytosol] + BIOT [extracellular] -> ADP [cytosol] + Phosphate [cytosol] + H+ [cytosol] + BIOT [cytosol] | several | - | 1598_._297_._peg_._1612 | -
O2 transport via diffusion | O2 [extracellular] <-> O2 [cytosol] | several | - | - | -
Uracil permease | H+ [extracellular] + Uracil [extracellular] <-> H+ [cytosol] + Uracil [cytosol] | several | 2.A.40.-.- | 1598_._297_._peg_._1740 | -
ATP phosphohydrolase (polar-amino-acid-importing) | H2O [cytosol] + ATP [cytosol] + L-Glutamine [extracellular] -> ADP [cytosol] + Phosphate [cytosol] + L-Glutamine [cytosol] + H+ [cytosol] | several | 3.6.3.21, 7.4.2.1 | 1598_._297_._peg_._890 | -
Potassium uptake | K+ [extracellular] <-> K+ [cytosol] | several | 1.A.1.-.- | 1598_._297_._peg_._1707 | -
thiamine transport via ABC system | H2O [cytosol] + ATP [cytosol] + Thiamin [extracellular] -> ADP [cytosol] + Phosphate [cytosol] + H+ [cytosol] + Thiamin [cytosol] | several | 7.6.2.p | 1598_._297_._peg_._2142 and 1598_._297_._peg_._2143 | -
CO2 transporter via diffusion | CO2 [extracellular] <-> CO2 [cytosol] | several | - | - | -
4-Hydroxybenzoate transport via proton symport | H+ [extracellular] + 4-Hydroxybenzoate [extracellular] -> H+ [cytosol] + 4-Hydroxybenzoate [cytosol] | several | - | - | -
Menaquinone transport | Menaquinone 7 [extracellular] -> Menaquinone 7 [cytosol] | several | - | - | -
S-methylmethionine permease | H+ [cytosol] + S-Methyl-L-methionine [cytosol] -> H+ [extracellular] + S-Methyl-L-methionine [extracellular] | several | - | - | -
calcium transport in/out via proton antiporter | Ca2+ [extracellular] + H+ [cytosol] -> Ca2+ [cytosol] + H+ [extracellular] | several | 2.A.19.-.- | - | -
oxidized glutathione irreversible uniport | Oxidized glutathione [extracellular] -> Oxidized glutathione [cytosol] | several | - | - | -
PHEt6 | L-Phenylalanine [extracellular] + H+ [extracellular] -> L-Phenylalanine [cytosol] + H+ [cytosol] | several | 2.A.3.1.- | - | -
Heme transport via ABC system | H2O [cytosol] + ATP [cytosol] + Heme [extracellular] -> ADP [cytosol] + Phosphate [cytosol] + Heme [cytosol] + H+ [cytosol] | several | - | - | -
NADP transporter | NADP [extracellular] -> NADP [cytosol] | several | - | - | -
HISt2 | H+ [extracellular] + L-Histidine [extracellular] -> H+ [cytosol] + L-Histidine [cytosol] | several | - | - | -
L-valine transport in via proton symport | H+ [extracellular] + L-Valine [extracellular] -> H+ [cytosol] + L-Valine [cytosol] | several | - | - | -
L-tryptophan transport in via proton symport | L-Tryptophan [extracellular] + H+ [extracellular] -> L-Tryptophan [cytosol] + H+ [cytosol] | several | 2.A.3.1.- | - | -
CoA transporter | CoA [extracellular] -> CoA [cytosol] | several | - | - | -
folate transport via proton simport | H+ [extracellular] + Folate [extracellular] -> H+ [cytosol] + Folate [cytosol] | several | - | - | -
sulfate transport in via proton symport | Sulfate [extracellular] + H+ [extracellular] -> Sulfate [cytosol] + H+ [cytosol] | several | 2.A.53.-.- | - | -
Guanosine ion-coupled transport | H+ [extracellular] + Guanosine [extracellular] -> H+ [cytosol] + Guanosine [cytosol] | several | - | - | -
Branched chain amino acid:H+ symporter (Isoleucine) | H+ [extracellular] + L-Isoleucine [extracellular] -> H+ [cytosol] + L-Isoleucine [cytosol] | several | - | - | -
spermidine transport via ABC system | H2O [cytosol] + ATP [cytosol] + Spermidine [extracellular] -> ADP [cytosol] + Phosphate [cytosol] + H+ [cytosol] + Spermidine [cytosol] | several | 3.6.3.31 | - | -
TYRt6 | H+ [extracellular] + L-Tyrosine [extracellular] -> H+ [cytosol] + L-Tyrosine [cytosol] | several | 2.A.3.1.- | - | -
Octadecanoate transport via proton symport | H+ [extracellular] + ocdca [extracellular] -> H+ [cytosol] + ocdca [cytosol] | several | - | - | -
Branched chain amino acid:H+ symporter (Leucine) | H+ [extracellular] + L-Leucine [extracellular] -> H+ [cytosol] + L-Leucine [cytosol] | several | - | - | -
Copper transport via ABC system | H2O [cytosol] + ATP [cytosol] + Cu2+ [extracellular] -> ADP [cytosol] + Phosphate [cytosol] + Cu2+ [cytosol] + H+ [cytosol] | several | - | 1598_._297_._peg_._1235 or 1598_._297_._peg_._1405 or 1598_._297_._peg_._1785 or 1598_._297_._peg_._34 or 1598_._297_._peg_._35 | -
Copper-transporting ATPase | H2O [cytosol] + ATP [cytosol] + Cu2+ [cytosol] -> ADP [cytosol] + Phosphate [cytosol] + Cu2+ [extracellular] + H+ [cytosol] | several | 3.6.3.-, 3.6.3.4, 3.A.3.-.- | 1598_._297_._peg_._1235 or 1598_._297_._peg_._1405 or 1598_._297_._peg_._1785 or 1598_._297_._peg_._34 or 1598_._297_._peg_._35 | -
Mg2+-importing ATPase | H2O [cytosol] + ATP [cytosol] + Mg [extracellular] -> ADP [cytosol] + Phosphate [cytosol] + H+ [cytosol] + Mg [cytosol] | several | 3.6.3.2, 7.2.2.m | - | -
magnesium transport in/out via permease (no H+) | Mg [cytosol] <-> Mg [extracellular] | several | 1.A.35.-.- | 1598_._297_._peg_._373 | -